A KEGG organism pathway
Organism: Isosphaera pallida (Prokaryotes > Bacteria > Planctomycetota > Isosphaera)
The steps and any description are KEGG's general ones. This genome's genes are matched to them by orthology.

Reactions:
- trans-Cinnamate => cis-3-(3-Carboxyethenyl)-3,5-cyclohexadiene-1,2-diol. trans-Cinnamate + Oxygen + NADH + H+ <=> cis-3-(3-Carboxyethenyl)-3,5-cyclohexadiene-1,2-diol + NAD+ (R06783, EC 1.14.12.19). Catalysed by 3-phenylpropionate/trans-cinnamate dioxygenase ferredoxin component: Isop_3231.
- 2-Oxo-2,3-dihydrofuran-5-acetate => 3-Oxoadipate. 2-Oxo-2,3-dihydrofuran-5-acetate + H2O <=> 3-Oxoadipate (R02991, EC 3.1.1.24). Catalysed by 3-oxoadipate enol-lactonase: Isop_3290.
- 3,4-Dihydroxybenzoate => 3-Carboxy-cis,cis-muconate. 3,4-Dihydroxybenzoate + Oxygen <=> 3-Carboxy-cis,cis-muconate (R01631, EC 1.13.11.3). Catalysed by protocatechuate 3,4-dioxygenase, beta subunit: Isop_2533.
- Phenol => 4-Hydroxybenzoate. 4-Hydroxybenzoate <=> Phenol + CO2 (R01238, EC 4.1.1.61). Catalysed by flavin prenyltransferase: Isop_1506.
- epsilon-Caprolactone => 6-Hydroxyhexanoic acid. epsilon-Caprolactone + H2O <=> 6-Hydroxyhexanoic acid (R03751, EC 3.1.1.17). Catalysed by gluconolactonase: Isop_0676, Isop_2013.
- Phenylpropanoate => cis-3-(Carboxy-ethyl)-3,5-cyclo-hexadiene-1,2-diol. Phenylpropanoate + Oxygen + NADH + H+ <=> cis-3-(Carboxy-ethyl)-3,5-cyclo-hexadiene-1,2-diol + NAD+ (R06782, EC 1.14.12.19). Catalysed by 3-phenylpropionate/trans-cinnamate dioxygenase ferredoxin component: Isop_3231.
- 1-Hydroxymethylnaphthalene => 1-Naphthaldehyde. 1-Hydroxymethylnaphthalene + NAD+ <=> 1-Naphthaldehyde + NADH + H+ (R06917, EC 1.1.1.1). Catalysed by alcohol dehydrogenase, propanol-preferring: Isop_0422.
- (2-Naphthyl)methanol => 2-Naphthaldehyde. (2-Naphthyl)methanol + NAD+ <=> 2-Naphthaldehyde + NADH + H+ (R06927, EC 1.1.1.1). Catalysed by alcohol dehydrogenase, propanol-preferring: Isop_0422.

The pathway described above: Degradation of aromatic compounds - Isosphaera pallida
KEGG pathway ipa01220
Class: Pathway map

Microorganisms are known to be capable of degrading diverse chemical substances including man-made chemicals in the environment that are mostly aromatic compounds. This diagram illustrates combination patterns of reaction modules for biodegradation of aromatic compounds, consisting of three main types of ring dihydroxylation modules, followed by meta- or ortho-cleavage modules, together with an optional preprocessing module for converting methyl group to carboxyl group on the aromatic ring.
